# Cardiolipin Biosynthesis CL(i-12:0/i-24:0/i-17:0/i-17:0) (SMP0054823, PW055731)

Organism: Homo sapiens
Category: Disease

## Description
Cardiolipin (CL) is an important component of the inner mitochondrial membrane where it constitutes about 20% of the total lipid composition. It is essential for the optimal function of numerous enzymes that are involved in mitochondrial energy metabolism. (Wikipedia) Cardiolipin biosynthesis occurs mainly in the mitochondria, but there also exists an alternative synthesis route for CDP-diacylglycerol that takes place in the endoplasmic reticulum. This second route may supplement this pathway. All membrane-localized enzymes are coloured dark green in the image. First, dihydroxyacetone phosphate (or glycerone phosphate) from glycolysis is used by the cytosolic enzyme glycerol-3-phosphate dehydrogenase [NAD(+)] to synthesize sn-glycerol 3-phosphate. Second, the mitochondrial outer membrane enzyme glycerol-3-phosphate acyltransferase esterifies an acyl-group to the sn-1 position of sn-glycerol 3-phosphate to form 1-acyl-sn-glycerol 3-phosphate (lysophosphatidic acid or LPA). Third, the enzyme 1-acyl-sn-glycerol-3-phosphate acyltransferase converts LPA into phosphatidic acid (PA or 1,2-diacyl-sn-glycerol 3-phosphate) by esterifying an acyl-group to the sn-2 position of the glycerol backbone. PA is then transferred to the inner mitochondrial membrane to continue cardiolipin synthesis. Fourth, magnesium-dependent phosphatidate cytidylyltransferase catalyzes the conversion of PA into CDP-diacylglycerol. Fifth, CDP-diacylglycerol--glycerol-3-phosphate 3-phosphatidyltransferase synthesizes phosphatidylglycerophosphate (PGP). Sixth, phosphatidylglycerophosphatase and protein-tyrosine phosphatase dephosphorylates PGP to form phosphatidylglycerol (PG). Last, cardiolipin synthase catalyzes the synthesis of cardiolipin by transferring a phosphatidyl group from a second CDP-diacylglycerol to PG. It requires a divalent metal cation cofactor. Newly synthesized cardiolipins undergo remodeling, a process carried out by the enzyme tafazzin. A mutated tafazzin gene disrupts this post-synthetic remodeling and causes Barth syndrome (BTHS), an X-linked human disease (PMID: 16973164). BTHS patients seem to lack acyl specificity and consequently, many potential cardiolipin species can exist (PMID: 16226238).

## Proteins
Phosphatidate cytidylyltransferase 2 (CDS2, O95674); Cardiolipin synthase (CRLS1, Q9UJA2); CDP-diacylglycerol--glycerol-3-phosphate 3-phosphatidyltransferase, mitochondrial (PGS1, Q32NB8); Glycerol-3-phosphate acyltransferase 1, mitochondrial (GPAM, Q9HCL2); Glycerol-3-phosphate dehydrogenase [NAD(+)], cytoplasmic (GPD1, P21695); Phosphatidylglycerophosphatase and protein-tyrosine phosphatase 1 (PTPMT1, Q8WUK0); 1-acyl-sn-glycerol-3-phosphate acyltransferase epsilon (AGPAT5, Q9NUQ2)

## Metabolites
CDP-DG(i-12:0/i-24:0); CDP-DG(i-17:0/i-17:0); CL(i-12:0/i-24:0/i-17:0/i-17:0); Coenzyme A; Cytidine monophosphate; Cytidine triphosphate; Dihydroxyacetone phosphate; Glycerol 3-phosphate; Hydrogen Ion; Isododecanoyl-CoA; Isotetracosanoyl-CoA; LPA(i-12:0/0:0); NAD; NADH; PA(i-12:0/i-24:0); PG(i-12:0/i-24:0); PGP(i-12:0/i-24:0); Phosphate; Pyrophosphate; Water

## Reactions and transport
1. NADH + Dihydroxyacetone phosphate + Hydrogen Ion => NAD + Glycerol 3-phosphate; catalyst: Glycerol-3-phosphate dehydrogenase [NAD(+)], cytoplasmic (GPD1)
2. Isododecanoyl-CoA + Glycerol 3-phosphate => Coenzyme A + LPA(i-12:0/0:0); catalyst: Glycerol-3-phosphate acyltransferase 1, mitochondrial (GPAM)
3. LPA(i-12:0/0:0) + Isotetracosanoyl-CoA => Coenzyme A + PA(i-12:0/i-24:0); catalyst: 1-acyl-sn-glycerol-3-phosphate acyltransferase epsilon (AGPAT5)
4. PA(i-12:0/i-24:0) + Cytidine triphosphate => CDP-DG(i-12:0/i-24:0) + Pyrophosphate; catalyst: Phosphatidate cytidylyltransferase 2 (CDS2); EC 2.7.7.41
5. CDP-DG(i-12:0/i-24:0) + Glycerol 3-phosphate => Cytidine monophosphate + PGP(i-12:0/i-24:0); catalyst: CDP-diacylglycerol--glycerol-3-phosphate 3-phosphatidyltransferase, mitochondrial (PGS1); EC 2.7.8.5
6. Water + PGP(i-12:0/i-24:0) => PG(i-12:0/i-24:0) + Phosphate; catalyst: Phosphatidylglycerophosphatase and protein-tyrosine phosphatase 1 (PTPMT1)
7. PG(i-12:0/i-24:0) + CDP-DG(i-17:0/i-17:0) => Cytidine monophosphate + CL(i-12:0/i-24:0/i-17:0/i-17:0); catalyst: Cardiolipin synthase (CRLS1)

## Linked pathways
Glycolysis via Dihydroxyacetone phosphate

## References
PMID 16678169, PMID 21173190, PMID 22409430, PMID 18238778, PMID 16460752, PMID 24549054, PMID 7772607, PMID 14702039, PMID 17974005